Purine metabolism - Deinococcus sp. D7000
KEGG pathway deid00230
Organism: Deinococcus sp. D7000 (Prokaryotes > Bacteria > Deinococcota > Deinococcus)
Derived from the reference map by orthology, which does not show that the pathway is active here.
Only part of this genome's gene assignments is listed here.
Class: Metabolism > Nucleotide metabolism

## De novo purine biosynthesis, PRPP + glutamine => IMP (module M00048, complete in this genome)
1) 5-Phospho-alpha-D-ribose 1-diphosphate + L-Glutamine => 5-Phosphoribosylamine. 5-Phosphoribosylamine + Diphosphate + L-Glutamate <=> L-Glutamine + 5-Phospho-alpha-D-ribose 1-diphosphate + H2O (R01072, EC 2.4.2.14). Catalysed by amidophosphoribosyltransferase: purF (HLB42_14735).
2) 5-Phosphoribosylamine => 5'-Phosphoribosylglycinamide. ATP + 5-Phosphoribosylamine + Glycine <=> ADP + Orthophosphate + 5'-Phosphoribosylglycinamide (R04144, EC 6.3.4.13). Catalysed by phosphoribosylamine---glycine ligase: purD (HLB42_04215).
3) 5'-Phosphoribosylglycinamide => 5'-Phosphoribosyl-N-formylglycinamide. 10-Formyltetrahydrofolate + 5'-Phosphoribosylglycinamide <=> Tetrahydrofolate + 5'-Phosphoribosyl-N-formylglycinamide (R04325, EC 2.1.2.2). Catalysed by phosphoribosylglycinamide formyltransferase 1: HLB42_14235.
4) 5'-Phosphoribosyl-N-formylglycinamide => 2-(Formamido)-N1-(5'-phosphoribosyl)acetamidine. ATP + 5'-Phosphoribosyl-N-formylglycinamide + L-Glutamine + H2O <=> ADP + Orthophosphate + 2-(Formamido)-N1-(5'-phosphoribosyl)acetamidine + L-Glutamate (R04463, EC 6.3.5.3). Catalysed by phosphoribosylformylglycinamidine synthase subunit PurS: purS (HLB42_14765); phosphoribosylformylglycinamidine synthase subunit PurQ / glutaminase: purQ (HLB42_14755); phosphoribosylformylglycinamidine synthase subunit PurL: purL (HLB42_14740).
5) 2-(Formamido)-N1-(5'-phosphoribosyl)acetamidine => Aminoimidazole ribotide. ATP + 2-(Formamido)-N1-(5'-phosphoribosyl)acetamidine <=> ADP + Orthophosphate + Aminoimidazole ribotide (R04208, EC 6.3.3.1). Catalysed by phosphoribosylformylglycinamidine cyclo-ligase: HLB42_11740.
6) Aminoimidazole ribotide => 5-Carboxyamino-1-(5-phospho-D-ribosyl)imidazole. ATP + Aminoimidazole ribotide + HCO3- <=> ADP + Orthophosphate + 5-Carboxyamino-1-(5-phospho-D-ribosyl)imidazole (R07404, EC 6.3.4.18). Catalysed by 5-(carboxyamino)imidazole ribonucleotide synthase: purK (HLB42_12415).
7) 5-Carboxyamino-1-(5-phospho-D-ribosyl)imidazole <=> 1-(5-Phospho-D-ribosyl)-5-amino-4-imidazolecarboxylate (R07405, EC 5.4.99.18). Catalysed by 5-(carboxyamino)imidazole ribonucleotide mutase: purE (HLB42_12410).
8) 1-(5-Phospho-D-ribosyl)-5-amino-4-imidazolecarboxylate <=> 1-(5'-Phosphoribosyl)-5-amino-4-(N-succinocarboxamide)-imidazole. ATP + 1-(5-Phospho-D-ribosyl)-5-amino-4-imidazolecarboxylate + L-Aspartate <=> ADP + Orthophosphate + 1-(5'-Phosphoribosyl)-5-amino-4-(N-succinocarboxamide)-imidazole (R04591, EC 6.3.2.6). Catalysed by phosphoribosylaminoimidazole-succinocarboxamide synthase: HLB42_14770.
9) 1-(5'-Phosphoribosyl)-5-amino-4-(N-succinocarboxamide)-imidazole <=> 1-(5'-Phosphoribosyl)-5-amino-4-imidazolecarboxamide. 1-(5'-Phosphoribosyl)-5-amino-4-(N-succinocarboxamide)-imidazole <=> Fumarate + 1-(5'-Phosphoribosyl)-5-amino-4-imidazolecarboxamide (R04559, EC 4.3.2.2). Catalysed by adenylosuccinate lyase: HLB42_10225.
10) 1-(5'-Phosphoribosyl)-5-amino-4-imidazolecarboxamide => 1-(5'-Phosphoribosyl)-5-formamido-4-imidazolecarboxamide. 10-Formyltetrahydrofolate + 1-(5'-Phosphoribosyl)-5-amino-4-imidazolecarboxamide <=> Tetrahydrofolate + 1-(5'-Phosphoribosyl)-5-formamido-4-imidazolecarboxamide (R04560, EC 2.1.2.3). Catalysed by phosphoribosylaminoimidazolecarboxamide formyltransferase / IMP cyclohydrolase: purH (HLB42_11750).
11) 1-(5'-Phosphoribosyl)-5-formamido-4-imidazolecarboxamide <=> IMP. IMP + H2O <=> 1-(5'-Phosphoribosyl)-5-formamido-4-imidazolecarboxamide (R01127, EC 3.5.4.10). Catalysed by phosphoribosylaminoimidazolecarboxamide formyltransferase / IMP cyclohydrolase: purH.

## Adenine ribonucleotide degradation, AMP => Urate (module M00958, complete in this genome)
1) AMP => IMP. Reaction R00181.
2) IMP => Inosine. IMP + H2O <=> Inosine + Orthophosphate (R01126, EC 3.1.3.5). Catalysed by 5'-nucleotidase: HLB42_10525, HLB42_21060; 5'/3'-nucleotidase: surE (HLB42_09445); 5'-nucleotidase / UDP-sugar diphosphatase: HLB42_03940.
3) From the substrate of step 1: AMP => Adenosine. AMP + H2O <=> Adenosine + Orthophosphate (R00183, EC 3.1.3.5). Catalysed by 5'-nucleotidase: HLB42_10525, HLB42_21060; 5'/3'-nucleotidase: surE; 5'-nucleotidase / UDP-sugar diphosphatase: HLB42_03940.
4) Adenosine => Inosine. Adenosine + H2O <=> Inosine + Ammonia (R01560, EC 3.5.4.4). Catalysed by purine-nucleoside/S-methyl-5'-thioadenosine phosphorylase / adenosine deaminase: pgeF (HLB42_14800).
5) Inosine <=> Hypoxanthine. Inosine + Orthophosphate <=> Hypoxanthine + alpha-D-Ribose 1-phosphate (R01863, EC 2.4.2.1). Catalysed by purine-nucleoside phosphorylase: deoD (HLB42_11390); purine-nucleoside/S-methyl-5'-thioadenosine phosphorylase / adenosine deaminase: pgeF.
6) Hypoxanthine => Xanthine. Hypoxanthine + NAD+ + H2O <=> Xanthine + NADH + H+ (R01768, EC 1.17.1.4). Catalysed by xanthine dehydrogenase YagR molybdenum-binding subunit: HLB42_03325; xanthine dehydrogenase YagS FAD-binding subunit: HLB42_03330; xanthine dehydrogenase small subunit: HLB42_18630; xanthine dehydrogenase large subunit: xdhB (HLB42_18635).
7) Xanthine => Urate. Xanthine + NAD+ + H2O <=> Urate + NADH + H+ (R02103, EC 1.17.1.4). Catalysed by xanthine dehydrogenase YagR molybdenum-binding subunit: HLB42_03325; xanthine dehydrogenase YagS FAD-binding subunit: HLB42_03330; xanthine dehydrogenase small subunit: HLB42_18630; xanthine dehydrogenase large subunit: xdhB.

## Guanine ribonucleotide biosynthesis, IMP => GDP,GTP (module M00050, complete in this genome)
1) IMP => Xanthosine 5'-phosphate. IMP + NAD+ + H2O <=> Xanthosine 5'-phosphate + NADH + H+ (R01130, EC 1.1.1.205). Catalysed by IMP dehydrogenase: guaB (HLB42_14790).
2) Xanthosine 5'-phosphate => GMP. ATP + Xanthosine 5'-phosphate + Ammonia <=> AMP + Diphosphate + GMP (R01230, EC 6.3.5.2). Catalysed by GMP synthase (glutamine-hydrolysing): guaA (HLB42_07550). Alternatively: ATP + Xanthosine 5'-phosphate + L-Glutamine + H2O <=> AMP + Diphosphate + GMP + L-Glutamate (R01231, EC 6.3.5.2). Catalysed by GMP synthase (glutamine-hydrolysing): guaA.
3) GMP <=> GDP. ATP + GMP <=> ADP + GDP (R00332, EC 2.7.4.8). Catalysed by guanylate kinase: gmk (HLB42_08445).
4) GDP <=> GTP. ATP + GDP <=> ADP + GTP (R00330, EC 2.7.4.6). Catalysed by nucleoside-diphosphate kinase: ndk (HLB42_12805).

## Adenine ribonucleotide biosynthesis, IMP => ADP,ATP (module M00049, complete in this genome)
1) IMP => N6-(1,2-Dicarboxyethyl)-AMP. GTP + IMP + L-Aspartate <=> GDP + Orthophosphate + N6-(1,2-Dicarboxyethyl)-AMP (R01135, EC 6.3.4.4). Catalysed by adenylosuccinate synthase: HLB42_16635.
2) N6-(1,2-Dicarboxyethyl)-AMP => AMP. N6-(1,2-Dicarboxyethyl)-AMP <=> Fumarate + AMP (R01083, EC 4.3.2.2). Catalysed by adenylosuccinate lyase: HLB42_10225.
3) AMP <=> ADP. ATP + AMP <=> 2 ADP (R00127, EC 2.7.4.3). Catalysed by adenylate kinase: HLB42_05545.
4) ADP <=> ATP. ATP + NDP <=> ADP + Nucleoside triphosphate (R00331, EC 2.7.4.6). Catalysed by nucleoside-diphosphate kinase: ndk.

## Deoxyribonucleotide biosynthesis, ADP/GDP/CDP/UDP => dATP/dGTP/dCTP/dUTP (module M00053, complete in this genome)
1) ADP => dADP. dADP + Thioredoxin disulfide + H2O <=> Thioredoxin + ADP (R02017, EC 1.17.4.1). Catalysed by ribonucleoside-diphosphate reductase alpha chain: nrdE (HLB42_01955), HLB42_15545; ribonucleoside-diphosphate reductase beta chain: HLB42_01960.
2) dADP <=> dATP. ATP + dADP <=> ADP + dATP (R01137, EC 2.7.4.6). Catalysed by nucleoside-diphosphate kinase: ndk.
3) New starting compound: GDP => dGDP. dGDP + Thioredoxin disulfide + H2O <=> GDP + Thioredoxin (R02019, EC 1.17.4.1). Catalysed by ribonucleoside-diphosphate reductase alpha chain: nrdE, HLB42_15545; ribonucleoside-diphosphate reductase beta chain: HLB42_01960.
4) dGDP <=> dGTP. ATP + dGDP <=> ADP + dGTP (R01857, EC 2.7.4.6). Catalysed by nucleoside-diphosphate kinase: ndk.
5) New starting compound: CDP => dCDP. dCDP + Thioredoxin disulfide + H2O <=> Thioredoxin + CDP (R02024, EC 1.17.4.1). Catalysed by ribonucleoside-diphosphate reductase alpha chain: nrdE, HLB42_15545; ribonucleoside-diphosphate reductase beta chain: HLB42_01960.
6) dCDP => dCTP. ATP + dCDP <=> ADP + dCTP (R02326, EC 2.7.4.6). Catalysed by nucleoside-diphosphate kinase: ndk.
7) New starting compound: UDP => dUDP. dUDP + Thioredoxin disulfide + H2O <=> Thioredoxin + UDP (R02018, EC 1.17.4.1). Catalysed by ribonucleoside-diphosphate reductase alpha chain: nrdE, HLB42_15545; ribonucleoside-diphosphate reductase beta chain: HLB42_01960.
8) dUDP => dUTP. ATP + dUDP <=> ADP + dUTP (R02331, EC 2.7.4.6). Catalysed by nucleoside-diphosphate kinase: ndk.

## Guanine ribonucleotide degradation, GMP => Urate (module M00959, complete in this genome)
1) GMP => Guanosine. GMP + H2O <=> Guanosine + Orthophosphate (R01227, EC 3.1.3.5). Catalysed by 5'-nucleotidase: HLB42_10525, HLB42_21060; 5'/3'-nucleotidase: surE; 5'-nucleotidase / UDP-sugar diphosphatase: HLB42_03940.
2) Guanosine <=> Guanine. Guanosine + Orthophosphate <=> Guanine + alpha-D-Ribose 1-phosphate (R02147, EC 2.4.2.1). Catalysed by purine-nucleoside phosphorylase: deoD; purine-nucleoside/S-methyl-5'-thioadenosine phosphorylase / adenosine deaminase: pgeF.
3) Guanine => Xanthine. Guanine + H2O <=> Xanthine + Ammonia (R01676, EC 3.5.4.3). Catalysed by guanine deaminase: guaD (HLB42_18645).
4) Xanthine => Urate. Reaction R02103 (HLB42_03325, HLB42_03330, HLB42_18630, xdhB), as in step 7 of module M00958.

## Purine degradation, xanthine => urea (module M00546, partly present)
1) Xanthine => Urate. Reaction R02103 (HLB42_03325, HLB42_03330, HLB42_18630, xdhB), as in step 7 of module M00958.
2) Urate => 5-Hydroxyisourate. Urate + Oxygen + H2O <=> 5-Hydroxyisourate + Hydrogen peroxide (R02106, EC 1.7.3.3). Catalysed by urate oxidase: pucL (HLB42_04005).
3) 5-Hydroxyisourate => 5-Hydroxy-2-oxo-4-ureido-2,5-dihydro-1H-imidazole-5-carboxylate. 5-Hydroxyisourate + H2O <=> 5-Hydroxy-2-oxo-4-ureido-2,5-dihydro-1H-imidazole-5-carboxylate (R06601, EC 3.5.2.17). Catalysed by 5-hydroxyisourate hydrolase: uraH (HLB42_04000).
4) 5-Hydroxy-2-oxo-4-ureido-2,5-dihydro-1H-imidazole-5-carboxylate => (S)-Allantoin. 5-Hydroxy-2-oxo-4-ureido-2,5-dihydro-1H-imidazole-5-carboxylate <=> (S)-Allantoin + CO2 (R06604, EC 4.1.1.97). Catalysed by 2-oxo-4-hydroxy-4-carboxy-5-ureidoimidazoline decarboxylase: uraD (HLB42_04010).
5) (S)-Allantoin <=> Allantoate. (S)-Allantoin + H2O <=> Allantoate (R02425, EC 3.5.2.5). Catalysed by allantoinase: HLB42_16570.
6) Allantoate <=> Urea. Reaction R02422.

## Further reactions
  D-Ribose 5-phosphate => 5-Phospho-alpha-D-ribose 1-diphosphate. ATP + D-Ribose 5-phosphate <=> AMP + 5-Phospho-alpha-D-ribose 1-diphosphate (R01049, EC 2.7.6.1). Catalysed by ribose-phosphate pyrophosphokinase: HLB42_03345.
  Adenine => Hypoxanthine. Adenine + H2O <=> Hypoxanthine + Ammonia (R01244, EC 3.5.4.2). Catalysed by adenine deaminase: HLB42_00310.
  Hypoxanthine => IMP. IMP + Diphosphate <=> Hypoxanthine + 5-Phospho-alpha-D-ribose 1-diphosphate (R01132, EC 2.4.2.8). Catalysed by hypoxanthine phosphoribosyltransferase: hpt (HLB42_02830).
  Adenine <=> Deoxyadenosine. Deoxyadenosine + Orthophosphate <=> Adenine + 2-Deoxy-D-ribose 1-phosphate (R02557, EC 2.4.2.1). Catalysed by purine-nucleoside phosphorylase: deoD.
  dAMP <=> dADP. ATP + dAMP <=> ADP + dADP (R01547, EC 2.7.4.3). Catalysed by adenylate kinase: HLB42_05545.
  dAMP <=> Deoxyadenosine. dAMP + H2O <=> Deoxyadenosine + Orthophosphate (R02088, EC 3.1.3.5). Catalysed by 5'-nucleotidase: HLB42_10525, HLB42_21060; 5'/3'-nucleotidase: surE; 5'-nucleotidase / UDP-sugar diphosphatase: HLB42_03940.
  Deoxyinosine <=> Hypoxanthine. Deoxyinosine + Orthophosphate <=> Hypoxanthine + 2-Deoxy-D-ribose 1-phosphate (R02748, EC 2.4.2.1). Catalysed by purine-nucleoside phosphorylase: deoD.
  Adenosine <=> Adenine. Adenosine + Orthophosphate <=> Adenine + alpha-D-Ribose 1-phosphate (R01561, EC 2.4.2.1). Catalysed by purine-nucleoside phosphorylase: deoD; purine-nucleoside/S-methyl-5'-thioadenosine phosphorylase / adenosine deaminase: pgeF.
  Xanthine => Xanthosine 5'-phosphate. Xanthosine 5'-phosphate + Diphosphate <=> Xanthine + 5-Phospho-alpha-D-ribose 1-diphosphate (R02142, EC 2.4.2.22, 2.4.2.8). Catalysed by hypoxanthine phosphoribosyltransferase: hpt; xanthine phosphoribosyltransferase: xpt (HLB42_02605).
  Xanthosine 5'-phosphate => Xanthosine. Xanthosine 5'-phosphate + H2O <=> Xanthosine + Orthophosphate (R02719, EC 3.1.3.5). Catalysed by 5'-nucleotidase: HLB42_10525, HLB42_21060; 5'/3'-nucleotidase: surE; 5'-nucleotidase / UDP-sugar diphosphatase: HLB42_03940.
  Xanthosine <=> Xanthine. Xanthosine + Orthophosphate <=> Xanthine + alpha-D-Ribose 1-phosphate (R02297, EC 2.4.2.1). Catalysed by purine-nucleoside phosphorylase: deoD.
  Allantoate => (S)-Ureidoglycine. Allantoate + H2O <=> (S)-Ureidoglycine + Ammonia + CO2 (R02423, EC 3.5.3.9). Catalysed by allantoate deiminase: HLB42_16565.
  (S)-Ureidoglycine => (S)-Ureidoglycolate. (S)-Ureidoglycine + H2O <=> (S)-Ureidoglycolate + Ammonia (R05554, EC 3.5.3.26). Catalysed by (S)-ureidoglycine aminohydrolase: HLB42_16575.
  Guanine => GMP. GMP + Diphosphate <=> Guanine + 5-Phospho-alpha-D-ribose 1-diphosphate (R01229, EC 2.4.2.22, 2.4.2.8). Catalysed by hypoxanthine phosphoribosyltransferase: hpt; xanthine phosphoribosyltransferase: xpt.
  dGTP => dGMP. dGTP + H2O <=> dGMP + Diphosphate (R01855, EC 3.6.1.-). Catalysed by XTP/dITP diphosphohydrolase: rdgB (HLB42_14255).
  dGMP <=> Deoxyguanosine. dGMP + H2O <=> Deoxyguanosine + Orthophosphate (R01968, EC 3.1.3.5). Catalysed by 5'-nucleotidase: HLB42_10525, HLB42_21060; 5'/3'-nucleotidase: surE; 5'-nucleotidase / UDP-sugar diphosphatase: HLB42_03940.
  dGMP <=> dGDP. ATP + dGMP <=> ADP + dGDP (R02090, EC 2.7.4.8). Catalysed by guanylate kinase: gmk.
  N6-Succino-2-amino-2'-deoxyadenylate => dZMP. N6-Succino-2-amino-2'-deoxyadenylate <=> dZMP + Fumarate (R12851, EC 4.3.2.2). Catalysed by adenylosuccinate lyase: HLB42_10225.
  dZMP => dZDP. dZMP + ATP <=> dZDP + ADP (R12852, EC 2.7.4.8). Catalysed by guanylate kinase: gmk.
  dZDP => dZTP. dZDP + ATP <=> dZTP + ADP (R12853, EC 2.7.4.6). Catalysed by nucleoside-diphosphate kinase: ndk.
  Deoxyguanosine <=> Guanine. Deoxyguanosine + Orthophosphate <=> Guanine + 2-Deoxy-D-ribose 1-phosphate (R01969, EC 2.4.2.1). Catalysed by purine-nucleoside phosphorylase: deoD.
  dGTP => Deoxyguanosine. dGTP + H2O <=> Deoxyguanosine + Triphosphate (R01856, EC 3.1.5.1). Catalysed by dGTPase: HLB42_10485.
  GTP => Guanosine 3'-diphosphate 5'-triphosphate. ATP + GTP <=> AMP + Guanosine 3'-diphosphate 5'-triphosphate (R00429, EC 2.7.6.5). Catalysed by GTP diphosphokinase / guanosine-3',5'-bis(diphosphate) 3'-diphosphatase: HLB42_12735.
  Guanosine 3',5'-bis(diphosphate) <=> GDP. Guanosine 3',5'-bis(diphosphate) + H2O <=> GDP + Diphosphate (R00336, EC 3.1.7.2). Catalysed by GTP diphosphokinase / guanosine-3',5'-bis(diphosphate) 3'-diphosphatase: HLB42_12735.
  IDP <=> ITP. ATP + IDP <=> ADP + ITP (R00722, EC 2.7.4.6). Catalysed by nucleoside-diphosphate kinase: ndk.
  ITP => IMP. ITP + H2O <=> IMP + Diphosphate (R00720, EC 3.6.1.66). Catalysed by XTP/dITP diphosphohydrolase: rdgB.
  ADP-ribose => D-Ribose 5-phosphate. ADP-ribose + H2O <=> AMP + D-Ribose 5-phosphate (R01054, EC 3.6.1.13, 3.6.1.-). Catalysed by ADP-ribose diphosphatase: HLB42_07270, HLB42_15310.
  alpha-D-Ribose 1-phosphate <=> D-Ribose 5-phosphate (R01057, EC 5.4.2.2, 5.4.2.7). Catalysed by phosphoglucomutase: HLB42_09130; phosphopentomutase: HLB42_01365.
  XTP => Xanthosine 5'-phosphate. XTP + H2O <=> Xanthosine 5'-phosphate + Diphosphate (R02720, EC 3.6.1.66). Catalysed by XTP/dITP diphosphohydrolase: rdgB.
  dIDP <=> dITP. ATP + dIDP <=> ADP + dITP (R03530, EC 2.7.4.6). Catalysed by nucleoside-diphosphate kinase: ndk.
  dITP => 2'-Deoxyinosine 5'-phosphate. dITP + H2O <=> 2'-Deoxyinosine 5'-phosphate + Diphosphate (R03531, EC 3.6.1.66). Catalysed by XTP/dITP diphosphohydrolase: rdgB.
  2',3'-Cyclic AMP => 3'-AMP. 2',3'-Cyclic AMP + H2O <=> 3'-AMP (R03537, EC 3.1.4.16). Catalysed by 2',3'-cyclic-nucleotide 2'-phosphodiesterase / 3'-nucleotidase: cpdB (HLB42_04830); 2',3'-cyclic-nucleotide 2'-phosphodiesterase / phosphoenolpyruvate phosphatase: HLB42_07290.
  3'-AMP => Adenosine. 3'-AMP + H2O <=> Adenosine + Orthophosphate (R01562, EC 3.1.3.6). Catalysed by 2',3'-cyclic-nucleotide 2'-phosphodiesterase / 3'-nucleotidase: cpdB; 5'/3'-nucleotidase: surE.
  2',3'-Cyclic GMP => Guanosine 3'-phosphate. 2',3'-Cyclic GMP + H2O <=> Guanosine 3'-phosphate (R05135, EC 3.1.4.16). Catalysed by 2',3'-cyclic-nucleotide 2'-phosphodiesterase / 3'-nucleotidase: cpdB; 2',3'-cyclic-nucleotide 2'-phosphodiesterase / phosphoenolpyruvate phosphatase: HLB42_07290.
  Guanosine 3'-phosphate => Guanosine. Guanosine 3'-phosphate + H2O <=> Guanosine + Orthophosphate (R02148, EC 3.1.3.6). Catalysed by 2',3'-cyclic-nucleotide 2'-phosphodiesterase / 3'-nucleotidase: cpdB; 5'/3'-nucleotidase: surE.
  Sulfate => Adenylyl sulfate. ATP + Sulfate <=> Diphosphate + Adenylyl sulfate (R00529, EC 2.7.7.4). Catalysed by sulfate adenylyltransferase: sat (HLB42_02625).
  Adenylyl sulfate => 3'-Phosphoadenylyl sulfate. ATP + Adenylyl sulfate <=> ADP + 3'-Phosphoadenylyl sulfate (R00509, EC 2.7.1.25). Catalysed by adenylylsulfate kinase: cysC (HLB42_02635).

## Modules complete in this genome
  De novo purine biosynthesis, PRPP + glutamine => IMP (M00048)
  Adenine ribonucleotide biosynthesis, IMP => ADP,ATP (M00049)
  Guanine ribonucleotide biosynthesis, IMP => GDP,GTP (M00050)
  Deoxyribonucleotide biosynthesis, ADP/GDP/CDP/UDP => dATP/dGTP/dCTP/dUTP (M00053)
  PRPP biosynthesis, ribose-5P => PRPP (M00005)
  Guanine ribonucleotide degradation, GMP => Urate (M00959)
  Adenine ribonucleotide degradation, AMP => Urate (M00958)
